One subsystem of Path2Models BMID000000141447, a genome-scale metabolic model of Clostridium acetobutylicum (strain ATCC 824 / DSM 792 / JCM 1419 / LMG 5710 / VKM B-1787): 11 reactions and 12 genes.
The model assigns no subsystems; reactions are grouped by the KEGG pathway of their KEGG reaction, so a group may be only a fragment of its pathway. Arrows are two-way because the pipeline did not curate directions.

- H(+) + 5'-S-methyl-5'-thioadenosine + spermine(4+) ⇌ spermidine(3+) + S-adenosylmethioninaminium in the intracellular. S-adenosylmethioninamine:spermidine 3-aminopropyltransferase (EC 2.5.1.16, 2.5.1.22), encoded by CA_C2602.
- H(+) + spermidine(3+) + 5'-S-methyl-5'-thioadenosine ⇌ putrescine + S-adenosylmethioninaminium in the intracellular. S-adenosylmethioninamine:putrescine 3-aminopropyltransferase (EC 2.5.1.16), encoded by CA_C2602 or MetaCyc_GJIH_2657_MONOMER.
- H(+) + 5'-S-methyl-5'-thioadenosine + aminopropylcadaverine ⇌ S-adenosylmethioninaminium + cadaverine in the intracellular. S-adenosylmethioninamine:cadaverine 3-aminopropyltransferase (EC 2.5.1.16), encoded by CA_C2602.
- CO(2) + 2-oxoglutarate + NADPH ⇌ NADP(+) + isocitrate(3-) in the intracellular. Isocitrate:NADP+ oxidoreductase (decarboxylating) (EC 1.1.1.42), encoded by CA_C0972.
- CO(2) + D-ribulose 5-phosphate(2-) + NADPH ⇌ 6-phosphonatooxy-D-gluconate + NADP(+) in the intracellular. 6-phospho-D-gluconate:NADP+ 2-oxidoreductase (decarboxylating) (EC 1.1.1.-, 1.1.1.44), no gene assigned.
- H(+) + glutathione disulfide(2-) + NADPH ⇌ NADP(+) + 2 glutathione in the intracellular. glutathione:NADP+ oxidoreductase (EC 1.6.4.2, 1.8.1.7), no gene assigned.
- hydrogen peroxide + 2 glutathione ⇌ glutathione disulfide(2-) + 2 H2O in the intracellular. glutathione:hydrogen-peroxide oxidoreductase (EC 1.11.1.9), encoded by CA_C1549 or CA_C1570 or CA_C1571 or MetaCyc_GJIH_1598_MONOMER or MetaCyc_GJIH_1619_MONOMER or MetaCyc_GJIH_1620_MONOMER.
- lipid + glutathione disulfide(2-) + 2 H2O ⇌ alkyl hydroperoxide + 2 glutathione in the intracellular. glutathione:lipid-hydroperoxide oxidoreductase (EC 1.11.1.12), encoded by MetaCyc_GJIH_1598_MONOMER or MetaCyc_GJIH_1619_MONOMER or MetaCyc_GJIH_1620_MONOMER.
- H(+) + glutathione + ADP + phosphate ⇌ glycine + ATP + L-gamma-glutamyl-L-cysteinate(1-) in the intracellular. gamma-L-glutamyl-L-cysteine:glycine ligase (ADP-forming) (EC 6.3.2.3), encoded by MetaCyc_GJIH_1589_MONOMER.
- H(+) + L-gamma-glutamyl-L-cysteinate(1-) + ADP + phosphate ⇌ ATP + L-cysteine zwitterion + L-glutamate in the intracellular. L-glutamate:L-cysteine gamma-ligase (ADP-forming) (EC 6.3.2.2), encoded by CA_C1539 or MetaCyc_GJIH_1588_MONOMER.
- H(+) + 6-O-phosphono-D-glucono-1,5-lactone + NADPH ⇌ NADP(+) + beta-D-glucose 6-phosphate(2-) in the intracellular. D-glucose-6-phosphate:NADP+ 1-oxidoreductase (EC 1.1.1.49), no gene assigned.

Subsystem: Glutathione metabolism